# L-Carnitine Degradation I (SMP0470720)

Organism: Bacteroides sp. D2
Category: Metabolite Pathway / Metabolic
Propagated by homology from SMP0002051

## Description
L-Carnitine can stimulate anaerobic growth of E.coli when exogenous electron acceptors (i.e. nitrate, etc.) are absent. During anaerobic growth, E.coli can reduce L-carnitine to γ-butyrobetaine by CoA-linked intermediates when carbon and nitrogen are present in the system. Therefore, L-carnitine may act as external electron acceptor for anaerobic growth as well as generation of an osmoprotectant for cell.